SRR9206036.asm1 (Gibbons-Lab/2021_microbiome_course_data): Propanoate metabolism
Organism: an organism or community that the file does not name
4 reactions and 2 genes.
The model file names no subsystems; reactions are grouped by the subsystem or pathway that their identifiers have in BiGG, VMH, KEGG or MetaCyc, so a group may be only a fragment of its pathway.

reaction | equation | compartment | EC | gene rule | PMID
Acetyl-CoA synthase (propionate) | ATP + Coenzyme A + Propionate (n-C3:0) => AMP + Propanoyl-CoA + Diphosphate | cytosol | 6.2.1.17 | k141_21_173 | -
PACPT_1 | Coenzyme A + Propionyladenylate <=> AMP + Propanoyl-CoA | cytosol | - | k141_21_173 | -
Propionyl-CoA carboxylase | ATP + Bicarbonate + Propanoyl-CoA => ADP + H+ + (S)-Methylmalonyl-CoA + Phosphate | cytosol | 6.4.1.3 | k141_46_104 | -
APAT_1 | ATP + Propionate (n-C3:0) <=> Propionyladenylate + Diphosphate | cytosol | - | k141_21_173 | -

Genes: k141_21_173, k141_46_104